# Taurine and hypotaurine metabolism - Sphingorhabdus sp. SMR4y
KEGG pathway sfla00430
Organism: Sphingorhabdus sp. SMR4y (Prokaryotes > Bacteria > Alphaproteobacteria > Sphingorhabdus)
The steps and any description are KEGG's general ones. This genome's genes are matched to them by orthology.
Class: Metabolism > Metabolism of other amino acids

Reactions:
L-Glutamate => 2-Oxoglutarate. L-Glutamate + NAD+ + H2O <=> 2-Oxoglutarate + Ammonia + NADH + H+ (R00243, EC 1.4.1.2). Catalysed by glutamate dehydrogenase: gdhB (SPHFLASMR4Y_02084).
Taurine => 5-L-Glutamyl-taurine. (5-L-Glutamyl)-peptide + Taurine <=> Peptide + 5-L-Glutamyl-taurine (R01687, EC 2.3.2.2). Catalysed by gamma-glutamyltranspeptidase / glutathione hydrolase: ywrD (SPHFLASMR4Y_00258), ggt (SPHFLASMR4Y_03216).
L-Alanine <=> Pyruvate. L-Alanine + NAD+ + H2O <=> Pyruvate + Ammonia + NADH + H+ (R00396, EC 1.4.1.1). Catalysed by alanine dehydrogenase: ald (SPHFLASMR4Y_02227).
